Valine, leucine and isoleucine biosynthesis in an organism that the file does not name
Subsystem of halo_keggmodel_40 (Halo-GEM), a genome-scale metabolic model of an organism that the file does not name. It holds 21 reactions and 15 genes.

1. pyruvate:pyruvate acetaldehydetransferase (decarboxylating);, EC 2.2.1.6
   CO2 + (S)-2-Acetolactate <-> 2 Pyruvate  (system)
   Genes: g1284 or g1283
   Note: Included by getKEGGModelFromOrganism (using HMMs)

2. L-Valine:pyruvate aminotransferase, EC 2.6.1.66
   Pyruvate + L-Valine <-> L-Alanine + 3-Methyl-2-oxobutanoic acid  (system)
   Genes: g3101
   Note: Included by getKEGGModelFromOrganism (using HMMs)

3. acetyl-CoA:3-methyl-2-oxobutanoate C-acetyltransferase (thioester-hydrolysing, carboxymethyl-forming);, EC 2.3.3.13
   CoA + alpha-Isopropylmalate <-> H2O + Acetyl-CoA + 3-Methyl-2-oxobutanoic acid  (system)
   Genes: g0444 or g1012
   Note: Included by getKEGGModelFromOrganism (using HMMs)

4. L-Valine:2-oxoglutarate aminotransferase, EC 2.6.1.6, 2.6.1.42
   2-Oxoglutarate + L-Valine <-> L-Glutamate + 3-Methyl-2-oxobutanoic acid  (system)
   Genes: g2635 or g2530
   Note: Included by getKEGGModelFromOrganism (using HMMs)

5. L-Leucine:2-oxoglutarate aminotransferase, EC 2.6.1.6, 2.6.1.42, 2.6.1.67
   2-Oxoglutarate + L-Leucine <-> L-Glutamate + 4-Methyl-2-oxopentanoate  (system)
   Genes: g2635 or g2530
   Note: Included by getKEGGModelFromOrganism (using HMMs)

6. L-Isoleucine:2-oxoglutarate aminotransferase, EC 2.6.1.42
   2-Oxoglutarate + L-Isoleucine <-> L-Glutamate + (S)-3-Methyl-2-oxopentanoic acid  (system)
   Genes: g2635 or g2530
   Note: Included by getKEGGModelFromOrganism (using HMMs)

7. (R)-2,3-Dihydroxy-3-methylpentanoate hydro-lyase, EC 4.2.1.9
   (R)-2,3-Dihydroxy-3-methylpentanoate <-> H2O + (S)-3-Methyl-2-oxopentanoic acid  (system)
   Genes: g0624 or g0750
   Note: Included by getKEGGModelFromOrganism (using HMMs)

8. 2-Oxo-4-methyl-3-carboxypentanoate decarboxylation, EC 1.1.1.85
   CO2 + 4-Methyl-2-oxopentanoate <-> (2S)-2-Isopropyl-3-oxosuccinate  (system)
   Note: Included by getKEGGModelFromOrganism (using HMMs). Spontaneous reaction

9. (2R,3S)-3-isopropylmalate:NAD+ oxidoreductase, EC 1.1.1.85
   NAD+ + (2R,3S)-3-Isopropylmalate <-> NADH + H+ + (2S)-2-Isopropyl-3-oxosuccinate  (system)
   Genes: g1020 or g3631
   Note: Included by getKEGGModelFromOrganism (using HMMs)

10. (R)-2,3-Dihydroxy-3-methylbutanoate hydro-lyase, EC 4.2.1.9
   (R)-2,3-Dihydroxy-3-methylbutanoate <-> H2O + 3-Methyl-2-oxobutanoic acid  (system)
   Genes: g0624 or g0750
   Note: Included by getKEGGModelFromOrganism (using HMMs)

11. pyruvate:2-oxobutanoate acetaldehydetransferase (decarboxylating), EC 2.2.1.6
   Pyruvate + 2-Oxobutanoate <-> CO2 + (S)-2-Aceto-2-hydroxybutanoate  (system)
   Genes: g1284 or g1283
   Note: Included by getKEGGModelFromOrganism (using HMMs)

12. (S)-2-Aceto-2-hydroxybutanoate:NADP+ oxidoreductase (isomerizing), EC 1.1.1.86, 5.4.99.3
   (S)-2-Aceto-2-hydroxybutanoate <-> (R)-3-Hydroxy-3-methyl-2-oxopentanoate  (system)
   Genes: g1281
   Note: Included by getKEGGModelFromOrganism (using HMMs)

13. (R)-2,3-Dihydroxy-3-methylpentanoate:NADP+ oxidoreductase (isomerizing), EC 1.1.1.86
   NADP+ + (R)-2,3-Dihydroxy-3-methylpentanoate <-> NADPH + H+ + (R)-3-Hydroxy-3-methyl-2-oxopentanoate  (system)
   Genes: g1281
   Note: Included by getKEGGModelFromOrganism (using HMMs)

14. L-threonine ammonia-lyase (2-oxobutanoate-forming), EC 4.3.1.19
   L-Threonine <-> Ammonia + 2-Oxobutanoate  (system)
   Genes: g1949
   Note: Included by getKEGGModelFromOrganism (using HMMs)

15. (2R,3S)-3-methylmalate:NAD+ oxidoreductase, EC 1.1.1.85
   NADH + CO2 + H+ + 2-Oxobutanoate <-> NAD+ + D-erythro-3-Methylmalate  (system)
   Genes: g1020 or g3631
   Note: Included by getKEGGModelFromOrganism (using HMMs)

16. 2-methylmaleate hydratase;, EC 4.2.1.35
   H2O + 2-Methylmaleate <-> D-erythro-3-Methylmalate  (system)
   Genes: g3629 or g3630
   Note: Included by getKEGGModelFromOrganism (using HMMs)

17. (R)-2-Methylmalate hydro-lyase (2-methylmaleate-forming), EC 4.2.1.35
   (R)-2-Methylmalate <-> H2O + 2-Methylmaleate  (system)
   Genes: g3629 or g3630
   Note: Included by getKEGGModelFromOrganism (using HMMs)

18. 2-Isopropylmalate hydro-lyase, EC 4.2.1.33
   alpha-Isopropylmalate <-> H2O + 2-Isopropylmaleate  (system)
   Genes: g3629 or g3630
   Note: Included by getKEGGModelFromOrganism (using HMMs)

19. 3-Isopropylmalate hydro-lyase, EC 4.2.1.33
   (2R,3S)-3-Isopropylmalate <-> H2O + 2-Isopropylmaleate  (system)
   Genes: g3629 or g3630
   Note: Included by getKEGGModelFromOrganism (using HMMs)

20. (R)-2,3-Dihydroxy-3-methylbutanoate:NADP+ oxidoreductase (isomerizing), EC 1.1.1.86
   NADP+ + (R)-2,3-Dihydroxy-3-methylbutanoate <-> NADPH + H+ + 3-Hydroxy-3-methyl-2-oxobutanoic acid  (system)
   Genes: g1281
   Note: Included by getKEGGModelFromOrganism (using HMMs)

21. (S)-2-Acetolactate methylmutase, EC 1.1.1.86, 5.4.99.3
   (S)-2-Acetolactate <-> 3-Hydroxy-3-methyl-2-oxobutanoic acid  (system)
   Genes: g1281
   Note: Included by getKEGGModelFromOrganism (using HMMs)

Genes: g1284, g1283, g1020, g3631, g1949, g2635, g2530, g0444, g1012, g3101, g3629, g3630, g1281, g0624, g0750